One subsystem of AUG15_reduced_model_CF_ZeLa_P6_Bio146 (LewisLabUCSD/iCHO3K), a genome-scale metabolic model of an organism or community that the file does not name: 181 reactions and 33 genes (part 2 of 2).

- h2o + cholest-5-en-3b-yl (9z-tetradecenoate) → proton + chsterol c + 9e-tetradecenoic acid (n-c14:1) in the endoplasmic reticulum. Steryl-Ester Acylhydrolase, encoded by Lipa or Cel.
- chsterol c + cis-7-tetradecenoyl-CoA → coenzyme a + cholesterol-ester-7-tetrade in the endoplasmic reticulum. Acyl Coenzyme A:Cholesterol O-Acyltransferase, encoded by Soat1 or Soat2.
- h2o + cholesterol-ester-7-tetrade → proton + chsterol c + 7z-tetradecenoic acid in the endoplasmic reticulum. Steryl-Ester Acylhydrolase, encoded by Lipa or Cel.
- chsterol c + (5Z)-tetradecenoyl-CoA(4-) → coenzyme a + cholesterol-ester-5-tetra in the endoplasmic reticulum. Acyl Coenzyme A:Cholesterol O-Acyltransferase, encoded by Soat1 or Soat2.
- h2o + cholesterol-ester-5-tetra → proton + chsterol c + 5z-tetradecenoic acid in the endoplasmic reticulum. Steryl-Ester Acylhydrolase, encoded by Lipa or Cel.
- chsterol c + pentadecanoyl coenzyme a → coenzyme a + cholest-5-en-3b-yl (pentadecanoate) in the endoplasmic reticulum. Acyl Coenzyme A:Cholesterol O-Acyltransferase, encoded by Soat1 or Soat2.
- h2o + cholest-5-en-3b-yl (pentadecanoate) → proton + chsterol c + pentadecanoic acid in the endoplasmic reticulum. Steryl-Ester Acylhydrolase, encoded by Lipa or Cel.
- chsterol c + 7z-hexadecenoyl coenzyme a → coenzyme a + cholesterol-ester-7-hexa in the endoplasmic reticulum. Acyl Coenzyme A:Cholesterol O-Acyltransferase, encoded by Soat1 or Soat2.
- h2o + cholesterol-ester-7-hexa → proton + chsterol c + 7z-hexadecenoic acid in the endoplasmic reticulum. Steryl-Ester Acylhydrolase, encoded by Lipa or Cel.
- chsterol c + heptadecanoyl coenzyme a → coenzyme a + cholest-5-en-3b-yl (heptadecanoate) in the endoplasmic reticulum. Acyl Coenzyme A:Cholesterol O-Acyltransferase, encoded by Soat1 or Soat2.
- h2o + cholest-5-en-3b-yl (heptadecanoate) → proton + chsterol c + margaric acid in the endoplasmic reticulum. Steryl-Ester Acylhydrolase, encoded by Lipa or Cel.
- chsterol c + 10z-heptadecenoyl coenzyme a → coenzyme a + cholest-5-en-3b-yl (9z-heptadecenoate) in the endoplasmic reticulum. Acyl Coenzyme A:Cholesterol O-Acyltransferase, encoded by Soat1 or Soat2.
- h2o + cholest-5-en-3b-yl (9z-heptadecenoate) → proton + chsterol c + 10z-heptadecenoic acid in the endoplasmic reticulum. Steryl-Ester Acylhydrolase, encoded by Lipa or Cel.
- chsterol c + 9z-heptadecenoyl coenzyme a → coenzyme a + cholesterol-ester-9-heptade in the endoplasmic reticulum. Acyl Coenzyme A:Cholesterol O-Acyltransferase, encoded by Soat1 or Soat2.
- h2o + cholesterol-ester-9-heptade → proton + chsterol c + 9z-heptadecenoic acid in the endoplasmic reticulum. Steryl-Ester Acylhydrolase, encoded by Lipa or Cel.
- chsterol c + 13z-octadecenoyl coenzyme a → coenzyme a + cholesterol-ester-13-octade in the endoplasmic reticulum. Acyl Coenzyme A:Cholesterol O-Acyltransferase, encoded by Soat1 or Soat2.
- h2o + cholesterol-ester-13-octade → proton + chsterol c + 13z-octadecenoic acid in the endoplasmic reticulum. Steryl-Ester Acylhydrolase, encoded by Lipa or Cel.
- chsterol c + cis-vaccenoyl CoA → coenzyme a + cholesterol-ester-cis-vac in the endoplasmic reticulum. Acyl Coenzyme A:Cholesterol O-Acyltransferase, encoded by Soat1 or Soat2.
- h2o + cholesterol-ester-cis-vac → proton + chsterol c + vaccenic acid in the endoplasmic reticulum. Steryl-Ester Acylhydrolase, encoded by Lipa or Cel.
- chsterol c + 9e-octadecenoic acid → coenzyme a + cholesterol-ester-9-octa in the endoplasmic reticulum. Acyl Coenzyme A:Cholesterol O-Acyltransferase, encoded by Soat1 or Soat2.
- h2o + cholesterol-ester-9-octa → proton + chsterol c + elaidic acid in the endoplasmic reticulum. Steryl-Ester Acylhydrolase, encoded by Lipa or Cel.
- chsterol c + 6Z,9Z-octadecadienoyl-CoA → coenzyme a + cholesterol-ester-6,9-octa in the endoplasmic reticulum. Acyl Coenzyme A:Cholesterol O-Acyltransferase, encoded by Soat1 or Soat2.
- h2o + cholesterol-ester-6,9-octa → proton + chsterol c + linoelaidic acid (all trans c18:2) in the endoplasmic reticulum. Steryl-Ester Acylhydrolase, encoded by Lipa or Cel.
- chsterol c + nonadecanoyl coenzyme a → coenzyme a + cholest-5-en-3beta-yl nonadecanoate in the endoplasmic reticulum. Acyl Coenzyme A:Cholesterol O-Acyltransferase, encoded by Soat1 or Soat2.
- h2o + cholest-5-en-3beta-yl nonadecanoate → proton + chsterol c + nonadecanoic acid in the endoplasmic reticulum. Steryl-Ester Acylhydrolase, encoded by Lipa or Cel.
- chsterol c + arachidyl coenzyme a → coenzyme a + cholest-5-en-3beta-yl eicosanoate in the endoplasmic reticulum. Acyl Coenzyme A:Cholesterol O-Acyltransferase, encoded by Soat1 or Soat2.
- h2o + cholest-5-en-3beta-yl eicosanoate → proton + chsterol c + arachidic acid in the endoplasmic reticulum. Steryl-Ester Acylhydrolase, encoded by Lipa or Cel.
- chsterol c + 13z-eicosenoyl coenzyme a → coenzyme a + cholesterol-ester-13-eicose in the endoplasmic reticulum. Acyl Coenzyme A:Cholesterol O-Acyltransferase, encoded by Soat1 or Soat2.
- h2o + cholesterol-ester-13-eicose → proton + chsterol c + 13z-eicosenoic acid in the endoplasmic reticulum. Steryl-Ester Acylhydrolase, encoded by Lipa or Cel.
- chsterol c + 11-cis-eicosenoyl-coa → coenzyme a + cholest-5-en-3beta-yl (11z-eicosenoate) in the endoplasmic reticulum. Acyl Coenzyme A:Cholesterol O-Acyltransferase, encoded by Soat1 or Soat2.
- h2o + cholest-5-en-3beta-yl (11z-eicosenoate) → proton + chsterol c + 11-cis-eicosenoate in the endoplasmic reticulum. Steryl-Ester Acylhydrolase, encoded by Lipa or Cel.
- chsterol c + 9z-eicosenoyl coenzyme a → coenzyme a + cholesterol-ester-9-eicose in the endoplasmic reticulum. Acyl Coenzyme A:Cholesterol O-Acyltransferase, encoded by Soat1 or Soat2.
- h2o + cholesterol-ester-9-eicose → proton + chsterol c + 9z-eicosenoic acid in the endoplasmic reticulum. Steryl-Ester Acylhydrolase, encoded by Lipa or Cel.
- chsterol c + 8z,11z-eicosadienoyl coenzyme a → coenzyme a + cholesterol-ester-8,11-eico in the endoplasmic reticulum. Acyl Coenzyme A:Cholesterol O-Acyltransferase, encoded by Soat1 or Soat2.
- h2o + cholesterol-ester-8,11-eico → proton + chsterol c + 8z,11z-eicosadienoic acid in the endoplasmic reticulum. Steryl-Ester Acylhydrolase, encoded by Lipa or Cel.
- chsterol c + 5z,8z,11z-eicosatrienoyl coenzyme a → coenzyme a + cholesterol-ester-5,8,11-eico in the endoplasmic reticulum. Acyl Coenzyme A:Cholesterol O-Acyltransferase, encoded by Soat1 or Soat2.
- h2o + cholesterol-ester-5,8,11-eico → chsterol c + 5z,8z,11z-eicosatrienoic acid in the endoplasmic reticulum. Steryl-Ester Acylhydrolase, encoded by Lipa or Cel.
- chsterol c + heneicosanoyl coenzyme a → coenzyme a + cholesterol-ester-heneico in the endoplasmic reticulum. Acyl Coenzyme A:Cholesterol O-Acyltransferase, encoded by Soat1 or Soat2.
- h2o + cholesterol-ester-heneico → proton + chsterol c + heneicosanoic acid in the endoplasmic reticulum. Steryl-Ester Acylhydrolase, encoded by Lipa or Cel.
- chsterol c + docosanoyl coenzyme a → coenzyme a + cholest-5-en-3beta-yl docosanoate in the endoplasmic reticulum. Acyl Coenzyme A:Cholesterol O-Acyltransferase, encoded by Soat1 or Soat2.
- h2o + cholest-5-en-3beta-yl docosanoate → proton + chsterol c + docosanoic acid in the endoplasmic reticulum. Steryl-Ester Acylhydrolase, encoded by Lipa or Cel.
- chsterol c + Docosenoyl-CoA → coenzyme a + cholest-5-en-3b-yl (13z-docosenoate) in the endoplasmic reticulum. Acyl Coenzyme A:Cholesterol O-Acyltransferase, encoded by Soat1 or Soat2.
- h2o + cholest-5-en-3b-yl (13z-docosenoate) → proton + chsterol c + 13-docosenoate in the endoplasmic reticulum. Steryl-Ester Acylhydrolase, encoded by Lipa or Cel.
- chsterol c + 11z-docosenoyl coenzyme a → coenzyme a + cholesterol-ester-11-docose in the endoplasmic reticulum. Acyl Coenzyme A:Cholesterol O-Acyltransferase, encoded by Soat1 or Soat2.
- h2o + cholesterol-ester-11-docose → proton + chsterol c + 11z-docosenoic acid in the endoplasmic reticulum. Steryl-Ester Acylhydrolase, encoded by Lipa or Cel.
- chsterol c + tricosanoyl coenzyme a → coenzyme a + cholesterol-ester-trico in the endoplasmic reticulum. Acyl Coenzyme A:Cholesterol O-Acyltransferase, encoded by Soat1 or Soat2.
- h2o + cholesterol-ester-trico → proton + chsterol c + tricosanoic acid in the endoplasmic reticulum. Steryl-Ester Acylhydrolase, encoded by Lipa or Cel.
- chsterol c + Lignoceroyl coenzyme A → coenzyme a + cholesterol-ester-tetraco in the endoplasmic reticulum. Acyl Coenzyme A:Cholesterol O-Acyltransferase, encoded by Soat1 or Soat2.
- h2o + cholesterol-ester-tetraco → proton + chsterol c + lignocerate in the endoplasmic reticulum. Steryl-Ester Acylhydrolase, encoded by Lipa or Cel.
- chsterol c + nervonyl coenzyme a → coenzyme a + cholest-5-en-3beta-yl (15z-tetracosenoate) in the endoplasmic reticulum. Acyl Coenzyme A:Cholesterol O-Acyltransferase, encoded by Soat1 or Soat2.
- h2o + cholest-5-en-3beta-yl (15z-tetracosenoate) → proton + chsterol c + nervonic acid in the endoplasmic reticulum. Steryl-Ester Acylhydrolase, encoded by Lipa or Cel.
- chsterol c + hexacosanoyl coa n c260coa c47h82n7o17p3s → coenzyme a + cholesterol-ester-hexacosa in the endoplasmic reticulum. Acyl Coenzyme A:Cholesterol O-Acyltransferase, encoded by Soat1 or Soat2.
- h2o + cholesterol-ester-hexacosa → proton + chsterol c + Hexacosanoic acid in the endoplasmic reticulum. Steryl-Ester Acylhydrolase, encoded by Lipa or Cel.
- chsterol c + 17z-hexacosenoyl coenzyme a → coenzyme a + cholesterol-ester-hexecose in the endoplasmic reticulum. Acyl Coenzyme A:Cholesterol O-Acyltransferase, encoded by Soat1 or Soat2.
- h2o + cholesterol-ester-hexecose → proton + chsterol c + 17z-hexacosenoic acid in the endoplasmic reticulum. Steryl-Ester Acylhydrolase, encoded by Lipa or Cel.
- chsterol c + stearidonyl coenzyme a → coenzyme a + cholesterol-ester-6,9,12,15-octa in the endoplasmic reticulum. Acyl Coenzyme A:Cholesterol O-Acyltransferase, encoded by Soat1 or Soat2.
- h2o + cholesterol-ester-6,9,12,15-octa → proton + chsterol c + stearidonic acid c18:4, n-3 in the endoplasmic reticulum. Steryl-Ester Acylhydrolase, encoded by Lipa or Cel.
- chsterol c + eicosatetranoyl coenzyme a → coenzyme a + cholesterol-ester-8,11,14,17-eico in the endoplasmic reticulum. Acyl Coenzyme A:Cholesterol O-Acyltransferase, encoded by Soat1 or Soat2.
- h2o + cholesterol-ester-8,11,14,17-eico → proton + chsterol c + omega-3-arachidonic acid in the endoplasmic reticulum. Steryl-Ester Acylhydrolase, encoded by Lipa or Cel.
- chsterol c + timnodonyl coenzyme a → coenzyme a + Cholest-5-En-3Beta-Yl (5Z,8Z,11Z,14Z,17Z-Eicosapentaenoate) in the endoplasmic reticulum. Acyl Coenzyme A:Cholesterol O-Acyltransferase, encoded by Soat1 or Soat2.
- h2o + Cholest-5-En-3Beta-Yl (5Z,8Z,11Z,14Z,17Z-Eicosapentaenoate) → proton + chsterol c + 5,8,11,14,17-eicosapentenoic acid in the endoplasmic reticulum. Steryl-Ester Acylhydrolase, encoded by Lipa or Cel.
- chsterol c + clupanodonyl coa → coenzyme a + cholest-5-en-3beta-yl (7z,10z,13z,16z,19z-docosapentaenoate) in the endoplasmic reticulum. Acyl Coenzyme A:Cholesterol O-Acyltransferase, encoded by Soat1 or Soat2.
- h2o + cholest-5-en-3beta-yl (7z,10z,13z,16z,19z-docosapentaenoate) → proton + chsterol c + docosapentaenoic acid in the endoplasmic reticulum. Steryl-Ester Acylhydrolase, encoded by Lipa or Cel.
- chsterol c + tetracosapentaenoyl coenzyme a, n-3 → coenzyme a + cholesterol-ester-9,12,15,18,21-tetra in the endoplasmic reticulum. Acyl Coenzyme A:Cholesterol O-Acyltransferase, encoded by Soat1 or Soat2.
- h2o + cholesterol-ester-9,12,15,18,21-tetra → proton + chsterol c + 9z,12z,15z,18z,21z-tetracosapentaenoic acid in the endoplasmic reticulum. Steryl-Ester Acylhydrolase, encoded by Lipa or Cel.
- chsterol c + tetracosahexaenoyl coenzyme a → coenzyme a + cholesterol-ester-6,9,12,15,18,21-tetra in the endoplasmic reticulum. Acyl Coenzyme A:Cholesterol O-Acyltransferase, encoded by Soat1 or Soat2.
- h2o + cholesterol-ester-6,9,12,15,18,21-tetra → proton + chsterol c + 6z,9z,12z,15z,18z,21z-tetracosahexaenoic acid in the endoplasmic reticulum. Steryl-Ester Acylhydrolase, encoded by Lipa or Cel.
- chsterol c + cervonyl coenzyme a → coenzyme a + Cholest-5-En-3Beta-Yl (4Z,7Z,10Z,13Z,16Z,19Z-Docosahexaenoate) in the endoplasmic reticulum. Acyl Coenzyme A:Cholesterol O-Acyltransferase, encoded by Soat1 or Soat2.
- h2o + Cholest-5-En-3Beta-Yl (4Z,7Z,10Z,13Z,16Z,19Z-Docosahexaenoate) → proton + chsterol c + cervonic acid, c22:6 n-3 in the endoplasmic reticulum. Steryl-Ester Acylhydrolase, encoded by Lipa or Cel.
- chsterol c + 11z,14z,17z-eicosatrienoyl coenzyme a → coenzyme a + cholesterol-ester-11,14,17-eico in the endoplasmic reticulum. Acyl Coenzyme A:Cholesterol O-Acyltransferase, encoded by Soat1 or Soat2.
- h2o + cholesterol-ester-11,14,17-eico → proton + chsterol c + 11z,14z,17z-eicosatrienoic acid in the endoplasmic reticulum. Steryl-Ester Acylhydrolase, encoded by Lipa or Cel.
- chsterol c + 13z,16z,19z-docosatrienoyl coenzyme a → coenzyme a + cholesterol-ester-13,16,19-doco in the endoplasmic reticulum. Acyl Coenzyme A:Cholesterol O-Acyltransferase, encoded by Soat1 or Soat2.
- h2o + cholesterol-ester-13,16,19-doco → proton + chsterol c + 13z,16z,19z-docosatrienoic acid in the endoplasmic reticulum. Steryl-Ester Acylhydrolase, encoded by Lipa or Cel.
- chsterol c + dihomo-gamma-linolenyl coenzyme a → coenzyme a + cholest-5-en-3beta-yl (8z,11z,14z-eicosatrienoate) in the endoplasmic reticulum. Acyl Coenzyme A:Cholesterol O-Acyltransferase, encoded by Soat1 or Soat2.
- h2o + cholest-5-en-3beta-yl (8z,11z,14z-eicosatrienoate) → proton + chsterol c + dihomo-gamma-linolenic acid (n-6) in the endoplasmic reticulum. Steryl-Ester Acylhydrolase, encoded by Lipa or Cel.
- chsterol c + adrenyl coenzyme a → coenzyme a + cholest-5-en-3beta-yl (7z,10z,13z,16z-docosatetraenoate) in the endoplasmic reticulum. Acyl Coenzyme A:Cholesterol O-Acyltransferase, encoded by Soat1 or Soat2.
- h2o + cholest-5-en-3beta-yl (7z,10z,13z,16z-docosatetraenoate) → proton + chsterol c + adrenic acid in the endoplasmic reticulum. Steryl-Ester Acylhydrolase, encoded by Lipa or Cel.
- chsterol c + tetracosatetraenoyl coenzyme a → coenzyme a + cholesterol-ester-9,12,15,18-tetraco in the endoplasmic reticulum. Acyl Coenzyme A:Cholesterol O-Acyltransferase, encoded by Soat1 or Soat2.
- h2o + cholesterol-ester-9,12,15,18-tetraco → proton + chsterol c + 9z,12z,15z,18z-tetracosatetraenoic acid in the endoplasmic reticulum. Steryl-Ester Acylhydrolase, encoded by Lipa or Cel.
- chsterol c + tetracosapentaenoyl coenzyme a, n-6 → coenzyme a + cholesterol-ester-6,9,12,15,18-tetraco in the endoplasmic reticulum. Acyl Coenzyme A:Cholesterol O-Acyltransferase, encoded by Soat1 or Soat2.
- h2o + cholesterol-ester-6,9,12,15,18-tetraco → proton + chsterol c + 6z,9z,12z,15z,18z-tetracosapentaenoic acid in the endoplasmic reticulum. Steryl-Ester Acylhydrolase, encoded by Lipa or Cel.
- chsterol c + docosa-4,7,10,13,16-pentaenoyl coenzyme a → coenzyme a + cholesterol-ester-4,7,10,13,16-docosa in the endoplasmic reticulum. Acyl Coenzyme A:Cholesterol O-Acyltransferase, encoded by Soat1 or Soat2.
- h2o + cholesterol-ester-4,7,10,13,16-docosa → proton + chsterol c + (4z,7z,10z,13z,16z)-docosa-4,7,10,13,16-pentaenoic acid in the endoplasmic reticulum. Steryl-Ester Acylhydrolase, encoded by Lipa or Cel.
- chsterol c + (11z,14z)-icosadienoyl coenzyme a → coenzyme a + cholest-5-en-3beta-yl (11z,14z-eicosadienoate) in the endoplasmic reticulum. Acyl Coenzyme A:Cholesterol O-Acyltransferase, encoded by Soat1 or Soat2.
- h2o + cholest-5-en-3beta-yl (11z,14z-eicosadienoate) → proton + chsterol c + 11z,14z-eicosadienoic acid in the endoplasmic reticulum. Steryl-Ester Acylhydrolase, encoded by Lipa or Cel.
- chsterol c + 13z,16z-docosadienoyl coenzyme a → coenzyme a + cholest-5-en-3beta-yl (13z,16z-docosadienoate) in the endoplasmic reticulum. Acyl Coenzyme A:Cholesterol O-Acyltransferase, encoded by Soat1 or Soat2.
- h2o + cholest-5-en-3beta-yl (13z,16z-docosadienoate) → proton + chsterol c + 13z,16z-docosadienoic acid in the endoplasmic reticulum. Steryl-Ester Acylhydrolase, encoded by Lipa or Cel.
- nicotinamide adenine dinucleotide phosphate + 5alpha-cholest-7-en-3beta-ol ⇌ proton + nicotinamide adenine dinucleotide phosphate - reduced + 5alpha-cholesta-7,24-dien-3beta-ol in the endoplasmic reticulum. lanosterol D24-reductase Biosynthesis of steroids EC:1.3.1.72, encoded by Dhcr24.
- flavin adenine dinucleotide reduced + 5alpha-cholesta-7,24-dien-3beta-ol → flavin adenine dinucleotide oxidized + 5alpha-cholest-7-en-3beta-ol in the endoplasmic reticulum. 24-dehydrocholesterol reductase [Precursor], encoded by Dhcr24 or Cyp7a1.
- o2 + proton + nicotinamide adenine dinucleotide phosphate - reduced + 5alpha-cholesta-7,24-dien-3beta-ol → 2 h2o + nicotinamide adenine dinucleotide phosphate + 7-dehydrodesmosterol in the endoplasmic reticulum. Lathosterol oxidase, encoded by Sc5d.
- proton + nicotinamide adenine dinucleotide phosphate - reduced + 7-dehydrodesmosterol → nicotinamide adenine dinucleotide phosphate + desmosterol; 3beta-cholesta-5,24-dien-3-ol in the endoplasmic reticulum. 7-dehydrocholesterol reductase (EC 1.3.1.21), encoded by Dhcr7.
- flavin adenine dinucleotide reduced + desmosterol; 3beta-cholesta-5,24-dien-3-ol → flavin adenine dinucleotide oxidized + chsterol c in the endoplasmic reticulum. 24-dehydrocholesterol reductase [Precursor], encoded by Dhcr24.
- proton + nicotinamide adenine dinucleotide phosphate - reduced + zymosterol c27h44o ⇌ nicotinamide adenine dinucleotide phosphate + 5alpha-cholest-8-en-3beta-ol in the endoplasmic reticulum. 24-dehydrocholesterol reductase (NADPH) (EC 1.3.1.72), encoded by Dhcr24.
- zymosterol c27h44o → 5alpha-cholesta-7,24-dien-3beta-ol in the endoplasmic reticulum. 3-beta-hydroxysteroid-delta(8),delta(7)-isomerase (EC 5.3.3.5), encoded by Ebp.
- o2 + nicotinamide adenine dinucleotide + 4 methylzymosterol intermediate 2 c28h44o → co2 + proton + nicotinamide adenine dinucleotide - reduced + 5alpha-Cholesta-8,24-dien-3-one in the endoplasmic reticulum. C-4 methyl sterol oxidase, encoded by Msmo1 or Nsdhl or Faxdc2.
- nicotinamide adenine dinucleotide + 4 methylzymosterol intermediate 1 c29h46o3 → co2 + proton + nicotinamide adenine dinucleotide - reduced + 4 methylzymosterol intermediate 2 c28h44o in the endoplasmic reticulum. C-3 sterol dehydrogenase (4-methylzymosterol) (EC 5.3.3.1), encoded by Nsdhl or LOC100768776.
- 2 farnesyl diphosphate → presqualene diphosphate + diphosphate in the endoplasmic reticulum. Farnesyl-diphosphate farnesyltransferase, encoded by Fdft1.
- h2o + acetyl-coa + acetoacetyl-coa → coenzyme a + proton + hydroxymethylglutaryl coa c27h39n7o20p3s in the mitochondrion. Hydroxymethylglutaryl CoA synthase (ir), encoded by Hmgcs2.
- hydroxymethylglutaryl coa c27h39n7o20p3s → acetyl-coa + acetoacetate in the mitochondrion. hydroxymethylglutaryl-CoA lyase (EC 4.1.3.4), encoded by Hmgcl.
- coenzyme a + atp c10h12n5o13p3 + acetoacetate → amp c10h12n5o7p + diphosphate + acetoacetyl-coa in the mitochondrion. acetoacetyl-CoA synthetase (EC 6.2.1.16), encoded by Aacs.

Subsystem: CHOLESTEROL METABOLISM